Carbon fixation pathways in prokaryotes - Sulfurospirillum sp. hDNRA2
KEGG pathway sulh00720
Organism: Sulfurospirillum sp. hDNRA2 (Prokaryotes > Bacteria > Campylobacterota > Sulfurospirillum)
The steps and any description are KEGG's general ones. This genome's genes are matched to them by orthology.
Only part of this genome's gene assignments is listed here.
Class: Metabolism > Energy metabolism

[Reactions]
* Succinate => Succinyl-CoA. ATP + Succinate + CoA <=> ADP + Orthophosphate + Succinyl-CoA (R00405, EC 6.2.1.5). Catalysed by succinyl-CoA synthetase alpha subunit: sucD (NL930_05990).
* Acetate => Acetyl-CoA. ATP + Acetate + CoA <=> AMP + Diphosphate + Acetyl-CoA (R00235, EC 6.2.1.1). Catalysed by acetyl-CoA synthetase: acs (NL930_04365).
